One subsystem of iCN718 strain model 470.2912, a genome-scale metabolic model of Acinetobacter baumannii strain 470.2912: 11 reactions and 10 genes.

1. Acetolactate synthase, EC 2.2.1.6
   H+ + 2 Pyruvate -> (S)-2-Acetolactate + CO2  (cytosol)
   Genes: ABAYE2836 or (ABAYE3239 and ABAYE3240)

2. 3-methyl-2-oxobutanoate hydroxymethyltransferase, EC 2.1.2.11
   3-Methyl-2-oxobutanoate + H2O + 5,10-Methylenetetrahydrofolate -> 2-Dehydropantoate + 5,6,7,8-Tetrahydrofolate  (cytosol)
   Genes: ABAYE3175

3. 2-dehydropantoate 2-reductase, EC 1.1.1.169
   2-Dehydropantoate + H+ + NADPH -> NADP+ + (R)-Pantoate  (cytosol)
   Genes: ABAYE3238

4. Pantoate---beta-alanine ligase, EC 6.3.2.1
   Beta-Alanine + ATP C10H12N5O13P3 + (R)-Pantoate -> AMP C10H12N5O7P + 2 H+ + (R)-Pantothenate + Diphosphate  (cytosol)
   Genes: ABAYE3174

5. Pantothenate kinase, EC 2.7.1.33
   ATP C10H12N5O13P3 + (R)-Pantothenate -> D-4'-Phosphopantothenate + ADP C10H12N5O10P2 + H+  (cytosol)
   Genes: ABAYE3016

6. Phosphopantothenate-cysteine ligase, EC 6.3.2.5
   D-4'-Phosphopantothenate + CTP C9H12N3O14P3 + L-Cysteine -> N-((R)-4-Phosphopantothenoyl)-L-cysteine + CMP C9H12N3O8P + H+ + Diphosphate  (cytosol)
   Genes: ABAYE0524

7. Phosphopantothenoylcysteine decarboxylase, EC 4.1.1.36
   N-((R)-4-Phosphopantothenoyl)-L-cysteine + H+ -> CO2 + Pantetheine 4'-phosphate  (cytosol)
   Genes: ABAYE0524

8. Pantetheine-phosphate adenylyltransferase, EC 2.7.7.3
   ATP C10H12N5O13P3 + H+ + Pantetheine 4'-phosphate -> Dephospho-CoA + Diphosphate  (cytosol)
   Genes: ABAYE2969

9. Dephospho-CoA kinase, EC 2.7.1.24
   ATP C10H12N5O13P3 + Dephospho-CoA -> ADP C10H12N5O10P2 + CoA + H+  (cytosol)
   Genes: ABAYE3447

10. ATP:pantothenoyl-L-cysteine 4'-phosphotransferase, EC 2.7.1.33
   ATP C10H12N5O13P3 + N-Pantothenoylcysteine -> N-((R)-4-Phosphopantothenoyl)-L-cysteine + ADP C10H12N5O10P2 + H+  (cytosol)
   Genes: ABAYE3016

11. ATP:pantetheine 4'-phosphotransferase, EC 2.7.1.33, 2.7.1.34
   ATP C10H12N5O13P3 + Pantetheine -> ADP C10H12N5O10P2 + H+ + Pantetheine 4'-phosphate  (cytosol)
   Genes: ABAYE3016

Genes: ABAYE2836, ABAYE3239, ABAYE3240, ABAYE3175, ABAYE3238, ABAYE3174, ABAYE3016, ABAYE0524, ABAYE2969, ABAYE3447

Subsystem: Pantothenate and CoA biosynthesis